Shewanella_baltica_S15_bc12_testmultiplegenomes (TheMEMOLab/SalmonMicrobialGenomeAtlas_SMGA): Pentose and glucuronate interconversions
Organism: Shewanella baltica
5 reactions and 5 genes.

- D-ribulose 5-phosphate(2-) ⇌ D-Arabinose 5-phosphate in the cytosol. arabinose-5-phosphate isomerase (EC 5.3.1.13), encoded by Shewanella_baltica_S15_bc12__testmultiplegenomes.RAST.CDS.3851.
- L-arabinose ⇌ L-Ribulose in the cytosol. L-arabinose isomerase (EC 5.3.1.4, 5.3.1.5), encoded by Shewanella_baltica_S15_bc12__testmultiplegenomes.RAST.CDS.2269.
- ATP + D-ribulose 5-phosphate(2-) ⇌ ADP + H+ + D-Ribulose 1,5-bisphosphate in the cytosol. ATP:D-ribulose-5-phosphate 1-phosphotransferase, encoded by Shewanella_baltica_S15_bc12__testmultiplegenomes.RAST.CDS.3671.
- L-Ribulose 5-phosphate ⇌ D-xylulose 5-phosphate(2-) in the cytosol. L-ribulose-phosphate 4-epimerase (EC 5.1.3.4), encoded by Shewanella_baltica_S15_bc12__testmultiplegenomes.RAST.CDS.2270.
- H2O + 2 NAD+ + UDPglucose ⇌ 3 H+ + 2 NADH + UDP-D-glucuronate in the cytosol. UDPglucoseNAD+ oxidoreductase, encoded by Shewanella_baltica_S15_bc12__testmultiplegenomes.RAST.CDS.4666.

Genes: Shewanella_baltica_S15_bc12__testmultiplegenomes.RAST.CDS.3851, Shewanella_baltica_S15_bc12__testmultiplegenomes.RAST.CDS.2269, Shewanella_baltica_S15_bc12__testmultiplegenomes.RAST.CDS.3671, Shewanella_baltica_S15_bc12__testmultiplegenomes.RAST.CDS.2270, Shewanella_baltica_S15_bc12__testmultiplegenomes.RAST.CDS.4666